GCF_001561955.1-checkpoint (canc1993/cheshire-gapfilling): Glycine, serine, alanine, and threonine metabolism
Organism: an organism or community that the file does not name
3 reactions and 3 genes.
The model file names no subsystems; reactions are grouped by the subsystem or pathway that their identifiers have in BiGG, VMH, KEGG or MetaCyc, so a group may be only a fragment of its pathway.

- L-Homoserine + NAD+ <=> L-Aspartate 4-semialdehyde + H+ + NADH in the cytosol. HSDx (EC 1.1.1.3), encoded by WP_066048602.1.
- L-Allo-threonine => Acetaldehyde + Glycine in the cytosol. L-allo-Threonine Aldolase (EC 4.1.2.5), encoded by G_WP_066048989_1 or WP_066054083.1.
- L-Threonine => Acetaldehyde + Glycine in the cytosol. Threonine aldolase (EC 4.1.2.5), encoded by G_WP_066048989_1 or WP_066054083.1.

Genes: WP_066048602.1, G_WP_066048989_1, WP_066054083.1